Rickettsia prowazekii str. Madrid E SEED model (ModelSEED/ProjectNotebooks): MLST
Organism: Rickettsia prowazekii str. Madrid E
3 reactions and 2 genes.

1. ATP:(d)GMP phosphotransferase (rxn00239), EC 2.7.4.8
   ATP + GMP <-> ADP + GDP  (cytosol)
   Genes: peg.721

2. Acetyl-CoA:orthophosphate acetyltransferase (rxn00173), EC 2.3.1.8
   Phosphate + Acetyl-CoA + H+ <-> CoA + Acetylphosphate  (cytosol)
   Genes: peg.105

3. ATP:(d)GMP phosphotransferase (rxn01509), EC 2.7.4.8
   ATP + dGMP <-> ADP + dGDP  (cytosol)
   Genes: peg.721

Genes: peg.721, peg.105